Phospholipid Biosynthesis CL(14:0/16:0/14:0/16:1(9Z)) (SMP0122098, PW123406)

Organism: Pseudomonas aeruginosa
Category: Metabolite Pathway / Metabolic
Propagated by homology from SMP0001885

Summary:
Phospholipids are membrane components in P. aeruginosa. All phospholipids contain sn-glycerol-3-phosphate esterified with fatty acids at the sn-1 and sn-2 positions. The reaction starts from a glycerone phosphate (dihydroxyacetone phosphate) produced in glycolysis. The glycerone phosphate is transformed into an sn-glycerol 3-phosphate (glycerol 3 phosphate) by NADPH-driven glycerol-3-phosphate dehydrogenase. sn-Glycerol 3-phosphate is transformed to a 1-acyl-sn-glycerol 3-phosphate (lysophosphatidic acid). This can be achieved by an sn-glycerol-3-phosphate acyltransferase that interacts either with a long-chain acyl-CoA or with an acyl-[acp]. The 1-acyl-sn-glycerol 3-phosphate is transformed into a 1,2-diacyl-sn-glycerol 3-phosphate (phosphatidic acid) through a 1-acylglycerol-3-phosphate O-acyltransferase. This compound is then converted into a CPD-diacylglycerol through a CTP phosphatidate cytididyltransferase. CPD-diacylglycerol can be transformed either into an L-1-phosphatidylserine or an L-1-phosphatidylglycerol-phosphate through a phosphatidylserine synthase or a phosphatidylglycerophosphate synthase, respectively. The L-1-phosphatidylserine transforms into L-1-phosphatidylethanolamine through a phosphatidylserine decarboxylase. On the other hand, L-1-phosphatidylglycerol-phosphate gets transformed into an L-1-phosphatidyl-glycerol through a phosphatidylglycerophosphatase. These 2 products combine to produce a cardiolipin and an ethanolamine. The L-1 phosphatidyl-glycerol can also interact with cardiolipin synthase resulting in a glycerol and a cardiolipin.

Steps:
1. Dihydroxyacetone phosphate + Hydrogen Ion + NADPH => NADP + Glycerol 3-phosphate; enzyme: glycerol-3-phosphate dehydrogenase (aerobic); EC 1.1.1.94
2. acyl-[acp] + Glycerol 3-phosphate => a holo-[acyl-carrier protein] + LPA(14:0/0:0); enzyme: Glycerol-3-phosphate acyltransferase (plsB); EC 2.3.1.15
3. LPA(14:0/0:0) + acyl-[acp] => a holo-[acyl-carrier protein] + PA(14:0/16:0); EC 2.3.1.51
4. Cytidine triphosphate + Hydrogen Ion + PA(14:0/16:0) => CDP-DG(14:0/16:0) + Pyrophosphate
5. L-Serine + CDP-DG(14:0/16:0) => Cytidine monophosphate + PS(14:0/16:0) + Hydrogen Ion
6. PS(14:0/16:0) + Hydrogen Ion => PE(14:0/16:0) + Carbon dioxide; enzyme: Phosphatidylserine decarboxylase proenzyme (psd)
7. Palmityl-CoA + LPA(14:0/0:0) => Coenzyme A + PA(14:0/16:0)
8. CDP-DG(14:0/16:1(9Z)) + Glycerol 3-phosphate => Cytidine monophosphate + PGP(14:0/16:1(9Z)) + Hydrogen Ion; EC 2.7.8.5
9. Water + PGP(14:0/16:1(9Z)) => PG(14:0/16:1(9Z)) + Phosphate; enzyme: phosphatidylglycerophosphatase
10. PG(14:0/16:1(9Z)) + PG(14:0/16:0) => Glycerol + CL(14:0/16:0/14:0/16:1(9Z)); enzyme: cardiolipin synthase (clsA); EC 2.7.8.-
11. PE(14:0/16:0) + PG(14:0/16:1(9Z)) => Ethanolamine + CL(14:0/16:0/14:0/16:1(9Z))
12. Tetradecanoyl-CoA + Glycerol 3-phosphate => Coenzyme A + LPA(14:0/0:0); enzyme: Glycerol-3-phosphate acyltransferase (plsB)

Linked pathways:
Glycolysis and Pyruvate Dehydrogenase (SMP0000807) via Dihydroxyacetone phosphate

Proteins:
Cardiolipin synthase A (clsA, B7V5T6); acyl-[acp]; Phosphatidylserine decarboxylase proenzyme (psd, A6VD70); Glycerol-3-phosphate acyltransferase (plsB, B7V2U0)

Metabolites:
CDP-DG(14:0/16:0); CDP-DG(14:0/16:1(9Z)); CL(14:0/16:0/14:0/16:1(9Z)); Carbon dioxide; Coenzyme A; Cytidine monophosphate; Cytidine triphosphate; Dihydroxyacetone phosphate; Ethanolamine; Glycerol; Glycerol 3-phosphate; Hydrogen Ion; L-Serine; LPA(14:0/0:0); NADP; NADPH; PA(14:0/16:0); PE(14:0/16:0); PG(14:0/16:0); PG(14:0/16:1(9Z)); PGP(14:0/16:1(9Z)); PS(14:0/16:0); Palmityl-CoA; Phosphate; Pyrophosphate; Tetradecanoyl-CoA; Water; a holo-[acyl-carrier protein]

References:
PMID 17038190, PMID 28767643, PMID 8654980, PMID 10984043, PMID 19047519